Glycolysis / Gluconeogenesis in Neisseria sicca
Subsystem of 490.259 (emmamglass/ProbioticsAndWomensHealth), a genome-scale metabolic model of Neisseria sicca. It holds 24 reactions and 37 genes.
The model file names no subsystems; reactions are grouped by the subsystem or pathway that their identifiers have in BiGG, VMH, KEGG or MetaCyc, so a group may be only a fragment of its pathway.
Identifiers like nsf:FAH66_02900 are KEGG genes, often of other species, which seem to stand in for this genome's matching genes.

1. ALCOHOL-DEHYDROG-RXN (rxn38034_c), EC 1.1.1.1, 1.1.1.71
   Ethanol + NAD ⇌ Acetaldehyde + NADH + H+  (cytosol)
   Genes: nsf:FAH66_02900 or nsi:A6J88_06180 or reh:H16_B1699 or nsi:A6J88_04440

2. Aldehyde Dehydrogenase, Putative (Aldh) (rxn31362_c), EC 1.2.1.3, 1.2.1.5
   H2O + NAD + Acetaldehyde ⇌ NADH + Acetate + 2 H+  (cytosol)
   Genes: nsi:A6J88_06175

3. DIHYDLIPACETRANS-RXN (rxn38077_c), EC 2.3.1.12
   Dihydrolipoamide + Acetyl-CoA ⇌ S-Acetyldihydrolipoamide + CoA  (cytosol)
   Genes: nmj:NM96_04025 or vmo:VMUT_1161

4. 2-(alpha-Hydroxyethyl)thiamine diphosphate:lipoamide (rxn34254_c), EC 1.2.4.1
   Lipoamide + 2-Hydroxyethyl-ThPP ⇌ TPP + S-Acetyldihydrolipoamide  (cytosol)
   Genes: nsi:A6J88_09435

5. pyruvate dehydrogenase E1 component alpha subunit (rxn31361_c), EC 1.2.4.1, 2.2.1.6, 4.1.1.1
   Pyruvate + TPP + H+ → CO2 + 2-Hydroxyethyl-ThPP  (cytosol)
   Genes: nmj:NM96_09260 or nsi:A6J88_01100 or rub:GBA63_11955 or nsi:A6J88_09435

6. 2-Phospho-D-glycerate 2,3-phosphomutase (rxn35234_c), EC 5.4.2.1, 5.4.2.11, 5.4.2.12
   3-Phosphoglycerate ⇌ 2-Phospho-D-glycerate  (cytosol)
   Genes: mhey:H2LOC_003155 or nsi:A6J88_00290 or ceu:A7L45_06905

7. 14-3-2-protein (rxn37953_c), EC 4.2.1.11
   2-Phospho-D-glycerate ⇌ H2O + Phosphoenolpyruvate  (cytosol)
   Genes: nsi:A6J88_10255

8. ATP:pyruvate 2-O-phosphotransferase (rxn35242_c), EC 2.7.1.40
   ADP + Phosphoenolpyruvate + H+ ⇌ ATP + Pyruvate  (cytosol)
   Genes: nmj:NM96_12050

9. (S)-Lactate:NAD+ oxidoreductase (rxn34240_c), EC 1.1.1.27
   NAD + L-Lactate ⇌ NADH + Pyruvate + H+  (cytosol)
   Genes: nmj:NM96_01945

10. Gtp:Oxaloacetate Carboxy-Lyase (Adding Gtp;Phosphoenolpyruvate-Forming) (rxn00305_c), EC 4.1.1.32
   Oxaloacetate + GTP ⇌ CO2 + GDP + Phosphoenolpyruvate  (cytosol)
   Genes: tbz:BK011_03200

11. Enzyme N6-(Dihydrolipoyl)Lysine:Nad+ Oxidoreductase; Dihydrolipoyl Dehydrogenase (rxn31329_c), EC 1.8.1.4
   NAD + Dihydrolipoamide-E ⇌ NADH + H+ + Enzyme N6-(lipoyl)lysine  (cytosol)
   Genes: nmj:NM96_06930 or nsi:A6J88_13640 or nsi:A6J88_09450

12. ATP:alpha-D-glucose 6-phosphotransferase (rxn38359_c), EC 2.7.1.1, 2.7.1.2
   ATP + ALPHA-D-GLUCOSE ⇌ 6-O-phosphonato-alpha-D-glucopyranose + ADP + H+  (cytosol)
   Genes: nmj:NM96_08260 or upi:EJG51_007175

13. RXN-6182 (rxn38399_c), EC 5.3.1.9
   6-O-phosphonato-alpha-D-glucopyranose ⇌ 6-O-phosphonato-beta-D-fructofuranose  (cytosol)
   Genes: nsi:A6J88_00080 or nsi:A6J88_01465

14. D-fructose 1,6-diphosphatase (rxn30665_c), EC 3.1.3.11
   1,6-di-O-phosphonato-beta-D-fructofuranose + H2O ⇌ 6-O-phosphonato-beta-D-fructofuranose + Phosphate  (cytosol)
   Genes: nsi:A6J88_11165

15. Phosphoglucomutase (rxn33867_c), EC 5.4.2.2, 5.4.2.5
   Glucose-1-phosphate ⇌ D-glucose-6-phosphate  (cytosol)
   Genes: nmj:NM96_06210 or salx:SALLE_v1c03860

16. Glucose-6-Phosphate Isomerase (rxn34220_c), EC 5.1.3.15, 5.3.1.9
   D-glucose-6-phosphate ⇌ beta-D-Glucose 6-phosphate  (cytosol)
   Genes: nfv:FAH67_00900 or nsi:A6J88_00080 or nsi:A6J88_01465 or stek:AXG53_18125

17. Glucokinase (rxn33404_c), EC 2.7.1.1, 2.7.1.2
   beta-D-Glucose + ATP ⇌ beta-D-Glucose 6-phosphate + ADP + H+  (cytosol)
   Genes: nmj:NM96_08260 or upi:EJG51_007175

18. Glucose-6-Phosphate Isomerase (rxn33486_c), EC 5.3.1.9
   beta-D-Glucose 6-phosphate ⇌ D-fructose-6-phosphate  (cytosol)
   Genes: nsi:A6J88_00080 or nsi:A6J88_01465

19. 3-PGK (rxn38257_c), EC 2.7.2.3
   ATP + 3-Phosphoglycerate ⇌ ADP + 1,3-Bisphospho-D-glycerate  (cytosol)
   Genes: dsd:GD606_04755 or nmj:NM96_11705

20. 3-phosphoglyceraldehyde dehydrogenase (rxn38113_c), EC 1.2.1.12, 1.2.1.59
   NAD + Phosphate + Glyceraldehyde3-phosphate ⇌ 1,3-Bisphospho-D-glycerate + NADH + H+  (cytosol)
   Genes: nmj:NM96_07660 or nsi:A6J88_03145

21. Aldose 1-epimerase (rxn34185_c), EC 5.1.3.3
   D-Glucose ⇌ beta-D-Glucose  (cytosol)
   Genes: nsi:A6J88_07885

22. Itp:Oxaloacetate Carboxy-Lyase (Adding Itp; Phosphoenolpyruvate-Forming) (rxn00519_c), EC 4.1.1.32
   Oxaloacetate + ITP → CO2 + Phosphoenolpyruvate + IDP  (cytosol)
   Genes: tbz:BK011_03200

23. 1,6-Diphosphofructose aldolase (rxn38097_c), EC 4.1.2.13
   1,6-di-O-phosphonato-beta-D-fructofuranose ⇌ Glycerone-phosphate + Glyceraldehyde3-phosphate  (cytosol)
   Genes: nsi:A6J88_02355

24. Triosephosphate Isomerase (rxn33035_c), EC 5.3.1.1
   Glyceraldehyde3-phosphate ⇌ Glycerone-phosphate  (cytosol)
   Genes: nfv:FAH67_08455